One subsystem of AOryzifermentans (Anna-cell/mimeco), a genome-scale metabolic model of an organism or community that the file does not name: 3 reactions and 2 genes.

reaction | equation | compartment | EC | gene rule | PMID
dTTP:alpha-D-glucose-1-phosphate thymidylyltransferase | Glucose-1-phosphate + TTP ⇌ PPi + dTDPglucose | cytosol | 2.7.7.24 | WP_035353063.1 | -
dTDPglucose 4,6-hydro-lyase | dTDPglucose → H2O + dTDP-4-oxo-6-deoxy-D-glucose | cytosol | 4.2.1.46 | WP_089179792.1 | -
dTDP-4-dehydro-6-deoxy-D-glucose 3,5-epimerase | dTDP-4-oxo-6-deoxy-D-glucose ⇌ dTDP-4-oxo-L-rhamnose | cytosol | 5.1.3.13 | - | -

Genes: WP_035353063.1, WP_089179792.1

Subsystem: dTDP-sibirosamine biosynthesis